De Novo Triacylglycerol Biosynthesis TG(a-25:0/i-15:0/10:0) (SMP0039345, PW040249)

Organism: Homo sapiens
Category: Metabolic

Summary:
A triglyceride (TG, triacylglycerol, TAG, or triacylglyceride) is an ester derived from glycerol and three fatty acids. Triglycerides are the main constituents of body fat in humans and other animals, as well as vegetable fat. They are also present in the blood to enable the bidirectional transference of adipose fat and blood glucose from the liver, and are a major component of human skin oils. (Wikipedia) De novo biosynthesis of triglycerides is also known as the phosphatidic acid pathway, and it is mainly associated with the liver and adipose tissue. All membrane-localized enzymes are coloured dark green in the image. First, dihydroxyacetone phosphate (or glycerone phosphate) from glycolysis is used by the cytosolic enzyme glycerol-3-phosphate dehydrogenase [NAD(+)] to synthesize sn-glycerol 3-phosphate. Second, the mitochondrial outer membrane enzyme glycerol-3-phosphate acyltransferase esterifies an acyl-group to the sn-1 position of sn-glycerol 3-phosphate to form 1-acyl-sn-glycerol 3-phosphate (lysophosphatidic acid or LPA). The next three steps are localized to the endoplasmic reticulum membrane. The enzyme 1-acyl-sn-glycerol-3-phosphate acyltransferase converts LPA into phosphatidic acid (1,2-diacyl-sn-glycerol 3-phosphate) by esterifying an acyl-group to the sn-2 position of the glycerol backbone. Next, magnesium-dependent phosphatidate phosphatase catalyzes the conversion of phosphatidic acid into diacylglycerol. Last, the enzyme diacylglycerol O-acyltransferase synthesizes triacylglycerol from diacylglycerol and a fatty acyl-CoA.

Proteins:
Glycerol-3-phosphate acyltransferase 1, mitochondrial (GPAM, Q9HCL2); Glycerol-3-phosphate dehydrogenase [NAD(+)], cytoplasmic (GPD1, P21695); 1-acyl-sn-glycerol-3-phosphate acyltransferase alpha (AGPAT1, Q99943); Diacylglycerol O-acyltransferase 1 (DGAT1, O75907); Phosphatidate phosphatase LPIN1 (LPIN1, Q14693)

Metabolites:
Anteisopentacosanoyl-CoA; Coenzyme A; DG(a-25:0/i-15:0/0:0); Decanoyl-CoA; Dihydroxyacetone phosphate; Glycerol 3-phosphate; Hydrogen Ion; Isopentadecanoyl-CoA; LPA(a-25:0/0:0); NAD; NADH; PA(a-25:0/i-15:0); Phosphate; TG(a-25:0/i-15:0/10:0); Water

Reactions and transport:
1. NADH + Dihydroxyacetone phosphate + Hydrogen Ion => NAD + Glycerol 3-phosphate; enzyme: Glycerol-3-phosphate dehydrogenase [NAD(+)], cytoplasmic (GPD1)
2. Anteisopentacosanoyl-CoA + Glycerol 3-phosphate => Coenzyme A + LPA(a-25:0/0:0); enzyme: Glycerol-3-phosphate acyltransferase 1, mitochondrial (GPAM)
3. LPA(a-25:0/0:0) + Isopentadecanoyl-CoA => Coenzyme A + PA(a-25:0/i-15:0); enzyme: 1-acyl-sn-glycerol-3-phosphate acyltransferase alpha (AGPAT1)
4. Water + PA(a-25:0/i-15:0) => DG(a-25:0/i-15:0/0:0) + Phosphate; enzyme: Phosphatidate phosphatase LPIN1 (LPIN1)
5. DG(a-25:0/i-15:0/0:0) + Decanoyl-CoA => TG(a-25:0/i-15:0/10:0) + Coenzyme A; enzyme: Diacylglycerol O-acyltransferase 1 (DGAT1)

Linked pathways:
Glycolysis via Dihydroxyacetone phosphate

References:
PMID 18238778, PMID 21873652, PMID 16214399, PMID 8944226, PMID 24549054, PMID 7772607, PMID 14702039, PMID 17974005